JX_bin_16_pep (JianfengLiu1/Biohydrogen_GEMs_iMeta): Fructose and mannose metabolism
Organism: an organism or community that the file does not name
3 reactions and 3 genes.
The model file names no subsystems; reactions are grouped by the subsystem or pathway that their identifiers have in BiGG, VMH, KEGG or MetaCyc, so a group may be only a fragment of its pathway.

- ATP + D-Galactose → ADP + D-Galactose 6-phosphate + H+ in the cytosol. A6PAG, no gene assigned.
- D-Fructose 1-phosphate ⇌ Dihydroxyacetone phosphate + D-Glyceraldehyde in the cytosol. D Fructose 1 phosphate D glyceraldehyde 3 phosphate lyase (EC 4.1.2.13), encoded by JX_bin_16_GM000729.
- GTP + H+ + D-Mannose 1-phosphate → GDP-D-mannose + Diphosphate in the cytosol. Mannose 1 phosphate guanylyltransferase (EC 2.7.7.13), encoded by JX_bin_16_GM000127 or JX_bin_16_GM001531.